A KEGG organism pathway
Organism: Phaeobacter bryozoorum (Prokaryotes > Bacteria > Alphaproteobacteria > Phaeobacter)
Derived from the reference map by orthology, which does not show that the pathway is active here.
Only part of this genome's gene assignments is listed here. (part 1 of 2)

## Reaction sequence 1 (genes listed for only part of it)
(1) 5-Phospho-alpha-D-ribose 1-diphosphate + L-Glutamine <=> 5-Phosphoribosylamine. 5-Phosphoribosylamine + Diphosphate + L-Glutamate <=> L-Glutamine + 5-Phospho-alpha-D-ribose 1-diphosphate + H2O (R01072, EC 2.4.2.14). Catalysed by amidophosphoribosyltransferase: purF (ACEQPH_12995).
(2) 5-Phosphoribosylamine <=> 5'-Phosphoribosylglycinamide. Reaction R04144.
(3) 5'-Phosphoribosylglycinamide <=> 5'-Phosphoribosyl-N-formylglycinamide. Reaction R04325 or R06974.
(4) 5'-Phosphoribosyl-N-formylglycinamide <=> 2-(Formamido)-N1-(5'-phosphoribosyl)acetamidine. ATP + 5'-Phosphoribosyl-N-formylglycinamide + L-Glutamine + H2O <=> ADP + Orthophosphate + 2-(Formamido)-N1-(5'-phosphoribosyl)acetamidine + L-Glutamate (R04463, EC 6.3.5.3). Catalysed by phosphoribosylformylglycinamidine synthase subunit PurS: purS (ACEQPH_11605); phosphoribosylformylglycinamidine synthase subunit PurQ / glutaminase: purQ (ACEQPH_11600); phosphoribosylformylglycinamidine synthase subunit PurL: purL (ACEQPH_09840).
(5) 2-(Formamido)-N1-(5'-phosphoribosyl)acetamidine <=> Aminoimidazole ribotide. ATP + 2-(Formamido)-N1-(5'-phosphoribosyl)acetamidine <=> ADP + Orthophosphate + Aminoimidazole ribotide (R04208, EC 6.3.3.1). Catalysed by phosphoribosylformylglycinamidine cyclo-ligase: purM (ACEQPH_11680).
(6) Aminoimidazole ribotide <=> 5-Carboxyamino-1-(5-phospho-D-ribosyl)imidazole. Reaction R07404.
(7) 5-Carboxyamino-1-(5-phospho-D-ribosyl)imidazole <=> 1-(5-Phospho-D-ribosyl)-5-amino-4-imidazolecarboxylate. Reaction R07405.
(8) 1-(5-Phospho-D-ribosyl)-5-amino-4-imidazolecarboxylate <=> 1-(5'-Phosphoribosyl)-5-amino-4-(N-succinocarboxamide)-imidazole. Reaction R04591.
(9) 1-(5'-Phosphoribosyl)-5-amino-4-(N-succinocarboxamide)-imidazole <=> 1-(5'-Phosphoribosyl)-5-amino-4-imidazolecarboxamide. 1-(5'-Phosphoribosyl)-5-amino-4-(N-succinocarboxamide)-imidazole <=> Fumarate + 1-(5'-Phosphoribosyl)-5-amino-4-imidazolecarboxamide (R04559, EC 4.3.2.2). Catalysed by adenylosuccinate lyase: purB (ACEQPH_09180).
(10) 1-(5'-Phosphoribosyl)-5-amino-4-imidazolecarboxamide <=> 1-(5'-Phosphoribosyl)-5-formamido-4-imidazolecarboxamide. 10-Formyltetrahydrofolate + 1-(5'-Phosphoribosyl)-5-amino-4-imidazolecarboxamide <=> Tetrahydrofolate + 1-(5'-Phosphoribosyl)-5-formamido-4-imidazolecarboxamide (R04560, EC 2.1.2.3). Catalysed by phosphoribosylaminoimidazolecarboxamide formyltransferase / IMP cyclohydrolase: purH (ACEQPH_00265).
(11) 1-(5'-Phosphoribosyl)-5-formamido-4-imidazolecarboxamide <=> IMP. IMP + H2O <=> 1-(5'-Phosphoribosyl)-5-formamido-4-imidazolecarboxamide (R01127, EC 3.5.4.10). Catalysed by phosphoribosylaminoimidazolecarboxamide formyltransferase / IMP cyclohydrolase: purH.

## Reaction sequence 2 (genes listed for only part of it)
(1) Oxaloacetate + Acetyl-CoA <=> Citrate. Reaction R00351.
(2) Citrate <=> Isocitrate. Citrate <=> cis-Aconitate + H2O (R01325, EC 4.2.1.3). Catalysed by aconitate hydratase A / 2-methylisocitrate dehydratase: acnA (ACEQPH_09155). Then: Isocitrate <=> cis-Aconitate + H2O (R01900, EC 4.2.1.3). Catalysed by aconitate hydratase A / 2-methylisocitrate dehydratase: acnA. Alternatively: Citrate <=> Isocitrate (R01324, EC 4.2.1.3). Catalysed by aconitate hydratase A / 2-methylisocitrate dehydratase: acnA.
(3) Isocitrate <=> 2-Oxoglutarate. Reaction R01899 then R00268 or R00267 or R00709.

## Reaction sequence 3 (genes listed for only part of it)
(1) L-Threonine <=> 2-Oxobutanoate. Reaction R00996.
(2) 2-Oxobutanoate <=> (S)-2-Aceto-2-hydroxybutanoate. Pyruvate + 2-Oxobutanoate <=> (S)-2-Aceto-2-hydroxybutanoate + CO2 (R08648, EC 2.2.1.6). Catalysed by acetolactate synthase I/III small subunit: ilvN (ACEQPH_08695).
(3) (S)-2-Aceto-2-hydroxybutanoate <=> (R)-3-Hydroxy-3-methyl-2-oxopentanoate (R05069, EC 1.1.1.86). Catalysed by ketol-acid reductoisomerase: ilvC (ACEQPH_15165).
(4) (R)-3-Hydroxy-3-methyl-2-oxopentanoate => (R)-2,3-Dihydroxy-3-methylpentanoate. (R)-2,3-Dihydroxy-3-methylpentanoate + NADP+ <=> (R)-3-Hydroxy-3-methyl-2-oxopentanoate + NADPH + H+ (R05068, EC 1.1.1.86). Catalysed by ketol-acid reductoisomerase: ilvC.
(5) (R)-2,3-Dihydroxy-3-methylpentanoate <=> (S)-3-Methyl-2-oxopentanoic acid. Reaction R05070.
(6) (S)-3-Methyl-2-oxopentanoic acid <=> L-Isoleucine. Reaction R02199.

## Reaction sequence 4 (genes listed for only part of it)
(1) D-Fructose 6-phosphate <=> D-Glucosamine 6-phosphate. Reaction R00768.
(2) D-Glucosamine 6-phosphate <=> alpha-D-Glucosamine 1-phosphate. Reaction R02060.
(3) alpha-D-Glucosamine 1-phosphate <=> N-Acetyl-alpha-D-glucosamine 1-phosphate. Acetyl-CoA + alpha-D-Glucosamine 1-phosphate <=> CoA + N-Acetyl-alpha-D-glucosamine 1-phosphate (R05332, EC 2.3.1.157). Catalysed by bifunctional UDP-N-acetylglucosamine pyrophosphorylase / glucosamine-1-phosphate N-acetyltransferase: glmU (ACEQPH_13275).
(4) N-Acetyl-alpha-D-glucosamine 1-phosphate <=> UDP-N-acetyl-alpha-D-glucosamine. UTP + N-Acetyl-alpha-D-glucosamine 1-phosphate <=> Diphosphate + UDP-N-acetyl-alpha-D-glucosamine (R00416, EC 2.7.7.23). Catalysed by bifunctional UDP-N-acetylglucosamine pyrophosphorylase / glucosamine-1-phosphate N-acetyltransferase: glmU.
(5) UDP-N-acetyl-alpha-D-glucosamine <=> UDP-N-acetyl-3-(1-carboxyvinyl)-D-glucosamine. Phosphoenolpyruvate + UDP-N-acetyl-alpha-D-glucosamine <=> UDP-N-acetyl-3-(1-carboxyvinyl)-D-glucosamine + Orthophosphate (R00660, EC 2.5.1.7). Catalysed by UDP-N-acetylglucosamine 1-carboxyvinyltransferase: murA (ACEQPH_02840).
(6) UDP-N-acetyl-3-(1-carboxyvinyl)-D-glucosamine <=> UDP-N-acetylmuramate. Reaction R03191 or R03192.

## Reaction sequence 5 (genes listed for only part of it)
(1) IMP <=> N6-(1,2-Dicarboxyethyl)-AMP. Reaction R01135.
(2) N6-(1,2-Dicarboxyethyl)-AMP <=> AMP. N6-(1,2-Dicarboxyethyl)-AMP <=> Fumarate + AMP (R01083, EC 4.3.2.2). Catalysed by adenylosuccinate lyase: purB.
(3) AMP => ADP. Reaction R00127 or R00333.
(4) ADP <=> ATP. ATP + NDP <=> ADP + Nucleoside triphosphate (R00331, EC 2.7.4.6). Catalysed by nucleoside-diphosphate kinase: ndk (ACEQPH_08880).

## Reaction sequence 6 (genes listed for only part of it)
(1) Octanoyl-[acp] <=> [Lipoyl-carrier protein E2]-N6-octanoyl-L-lysine. Reaction R12427.
(2) [Lipoyl-carrier protein E2]-N6-octanoyl-L-lysine <=> Enzyme N6-(dihydrolipoyl)lysine. [Lipoyl-carrier protein E2]-N6-octanoyl-L-lysine + [Fe-S] cluster scaffold protein carrying a [4Fe-4S]2+ cluster + 2 S-Adenosyl-L-methionine + 2 Reduced [2Fe-2S] ferredoxin + 8 H+ <=> Enzyme N6-(dihydrolipoyl)lysine + [Fe-S] cluster scaffold protein + 2 Hydrogen sulfide + 4 Fe2+ + 2 L-Methionine + 2 5'-Deoxyadenosine + 2 Oxidized [2Fe-2S] ferredoxin (R12423, EC 2.8.1.8). Catalysed by lipoyl synthase: lipA (ACEQPH_11100).
(3) From the substrate of step 1: Octanoyl-[acp] <=> [Glycine cleavage system H]-N6-octanoyl-L-lysine. Reaction R12428.
(4) [Glycine cleavage system H]-N6-octanoyl-L-lysine <=> Dihydrolipoylprotein. [Glycine cleavage system H]-N6-octanoyl-L-lysine + [Fe-S] cluster scaffold protein carrying a [4Fe-4S]2+ cluster + 2 S-Adenosyl-L-methionine + 2 Reduced [2Fe-2S] ferredoxin + 8 H+ <=> Dihydrolipoylprotein + [Fe-S] cluster scaffold protein + 2 Hydrogen sulfide + 4 Fe2+ + 2 L-Methionine + 2 5'-Deoxyadenosine + 2 Oxidized [2Fe-2S] ferredoxin (R12424, EC 2.8.1.8). Catalysed by lipoyl synthase: lipA.

## Reaction sequence 7
(1) L-Proline <=> (S)-1-Pyrroline-5-carboxylate. L-Proline + Quinone <=> (S)-1-Pyrroline-5-carboxylate + Hydroquinone (R01253, EC 1.5.5.2). Catalysed by RHH-type transcriptional regulator, proline utilization regulon repressor / proline dehydrogenase / delta 1-pyrroline-5-carboxylate dehydrogenase: putA (ACEQPH_12450).
(2) (S)-1-Pyrroline-5-carboxylate <=> L-Glutamate 5-semialdehyde. L-Glutamate 5-semialdehyde <=> (S)-1-Pyrroline-5-carboxylate + H2O (R03314). Non-enzymatic.
(3) L-Glutamate 5-semialdehyde <=> L-Glutamate. L-Glutamate 5-semialdehyde + NADP+ + H2O <=> L-Glutamate + NADPH + H+ (R13148, EC 1.2.1.88). Catalysed by RHH-type transcriptional regulator, proline utilization regulon repressor / proline dehydrogenase / delta 1-pyrroline-5-carboxylate dehydrogenase: putA.

## Reaction sequence 8 (genes listed for only part of it)
(1) L-Aspartate <=> 4-Phospho-L-aspartate. ATP + L-Aspartate <=> ADP + 4-Phospho-L-aspartate (R00480, EC 2.7.2.4). Catalysed by aspartate kinase: ACEQPH_07535.
(2) 4-Phospho-L-aspartate <=> L-Aspartate 4-semialdehyde. Reaction R02291.
(3) L-Aspartate 4-semialdehyde <=> (2S,4S)-4-Hydroxy-2,3,4,5-tetrahydrodipicolinate. L-Aspartate 4-semialdehyde + Pyruvate <=> (2S,4S)-4-Hydroxy-2,3,4,5-tetrahydrodipicolinate + H2O (R10147, EC 4.3.3.7). Catalysed by 4-hydroxy-tetrahydrodipicolinate synthase: dapA (ACEQPH_04945).
(4) (2S,4S)-4-Hydroxy-2,3,4,5-tetrahydrodipicolinate <=> 2,3,4,5-Tetrahydrodipicolinate. 2,3,4,5-Tetrahydrodipicolinate + NAD+ + H2O <=> (2S,4S)-4-Hydroxy-2,3,4,5-tetrahydrodipicolinate + NADH + H+ (R04198, EC 1.17.1.8). Catalysed by 4-hydroxy-tetrahydrodipicolinate reductase: dapB (ACEQPH_00285). Alternatively: 2,3,4,5-Tetrahydrodipicolinate + NADP+ + H2O <=> (2S,4S)-4-Hydroxy-2,3,4,5-tetrahydrodipicolinate + NADPH + H+ (R04199, EC 1.17.1.8). Catalysed by 4-hydroxy-tetrahydrodipicolinate reductase: dapB.
(5) 2,3,4,5-Tetrahydrodipicolinate <=> N-Succinyl-2-L-amino-6-oxoheptanedioate. Succinyl-CoA + 2,3,4,5-Tetrahydrodipicolinate + H2O <=> CoA + N-Succinyl-2-L-amino-6-oxoheptanedioate (R04365, EC 2.3.1.117). Catalysed by 2,3,4,5-tetrahydropyridine-2,6-dicarboxylate N-succinyltransferase: dapD (ACEQPH_02030).
(6) N-Succinyl-2-L-amino-6-oxoheptanedioate <=> N-Succinyl-LL-2,6-diaminoheptanedioate. Reaction R04475.
(7) N-Succinyl-LL-2,6-diaminoheptanedioate <=> LL-2,6-Diaminoheptanedioate. Reaction R02734.
(8) LL-2,6-Diaminoheptanedioate <=> meso-2,6-Diaminoheptanedioate (R02735, EC 5.1.1.7). Catalysed by diaminopimelate epimerase: dapF (ACEQPH_00840).
(9) meso-2,6-Diaminoheptanedioate <=> L-Lysine. Reaction R00451.

## Reaction sequence 9 (genes listed for only part of it)
(1) ADP <=> dADP. Reaction R02017.
(2) dADP <=> dATP. ATP + dADP <=> ADP + dATP (R01137, EC 2.7.4.6). Catalysed by nucleoside-diphosphate kinase: ndk.
(3) New starting compound: GDP <=> dGDP. Reaction R02019.
(4) dGDP <=> dGTP. ATP + dGDP <=> ADP + dGTP (R01857, EC 2.7.4.6). Catalysed by nucleoside-diphosphate kinase: ndk.
(5) New starting compound: CDP <=> dCDP. Reaction R02024.
(6) dCDP <=> dCTP. ATP + dCDP <=> ADP + dCTP (R02326, EC 2.7.4.6). Catalysed by nucleoside-diphosphate kinase: ndk.
(7) New starting compound: UDP <=> dUDP. Reaction R02018.
(8) dUDP <=> dUTP. ATP + dUDP <=> ADP + dUTP (R02331, EC 2.7.4.6). Catalysed by nucleoside-diphosphate kinase: ndk.

## Reaction sequence 10 (genes listed for only part of it)
(1) Glycine <=> 5-Aminolevulinate. Succinyl-CoA + Glycine <=> 5-Aminolevulinate + CoA + CO2 (R00830, EC 2.3.1.37). Catalysed by 5-aminolevulinate synthase: hemA (ACEQPH_08630).
(2) 5-Aminolevulinate <=> Porphobilinogen. 2 5-Aminolevulinate <=> Porphobilinogen + 2 H2O (R00036, EC 4.2.1.24). Catalysed by porphobilinogen synthase: hemB (ACEQPH_10990).
(3) Porphobilinogen <=> Hydroxymethylbilane. Reaction R00084.
(4) Hydroxymethylbilane <=> Uroporphyrinogen III. Reaction R03165.
(5) Uroporphyrinogen III <=> Coproporphyrinogen III. Uroporphyrinogen III <=> Coproporphyrinogen III + 4 CO2 (R03197, EC 4.1.1.37). Catalysed by uroporphyrinogen decarboxylase: hemE (ACEQPH_04455).
(6) Coproporphyrinogen III <=> Protoporphyrinogen IX. Coproporphyrinogen III + Oxygen <=> Protoporphyrinogen IX + 2 CO2 + 2 H2O (R03220, EC 1.3.3.3). Catalysed by coproporphyrinogen III oxidase: hemF (ACEQPH_04440).
(7) Protoporphyrinogen IX <=> Protoporphyrin. Reaction R03222.
(8) Protoporphyrin <=> Heme. Reaction R00310.

## Reaction sequence 11 (genes listed for only part of it)
(1) UMP <=> UDP. ATP + UMP <=> ADP + UDP (R00158, EC 2.7.4.22). Catalysed by uridylate kinase: pyrH (ACEQPH_11335).
(2) UDP <=> UTP. ATP + UDP <=> ADP + UTP (R00156, EC 2.7.4.6). Catalysed by nucleoside-diphosphate kinase: ndk.
(3) UTP <=> CTP. Reaction R00571 or R00573.
(4) CTP <=> CDP. ATP + CDP <=> ADP + CTP (R00570, EC 2.7.4.6). Catalysed by nucleoside-diphosphate kinase: ndk.

## Reaction sequence 12 (genes listed for only part of it)
(1) Tetrahydrofolate <=> 5,10-Methylenetetrahydrofolate. 5,10-Methylenetetrahydrofolate + Glycine + H2O <=> Tetrahydrofolate + L-Serine (R00945, EC 2.1.2.1). Catalysed by glycine hydroxymethyltransferase: glyA (ACEQPH_12385).
(2) 5,10-Methylenetetrahydrofolate <=> 5,10-Methenyltetrahydrofolate. 5,10-Methylenetetrahydrofolate + NADP+ <=> 5,10-Methenyltetrahydrofolate + NADPH (R01220, EC 1.5.1.5). Catalysed by methylenetetrahydrofolate dehydrogenase (NADP+) / methenyltetrahydrofolate cyclohydrolase: folD (ACEQPH_15450).
(3) 5,10-Methenyltetrahydrofolate <=> 10-Formyltetrahydrofolate. 5,10-Methenyltetrahydrofolate + H2O <=> 10-Formyltetrahydrofolate + H+ (R01655, EC 3.5.4.9). Catalysed by methylenetetrahydrofolate dehydrogenase (NADP+) / methenyltetrahydrofolate cyclohydrolase: folD.
(4) 10-Formyltetrahydrofolate <=> Tetrahydrofolate. Reaction R00943.

## Reaction sequence 13 (genes listed for only part of it)
(1) Glycine + Lipoylprotein <=> [Protein]-S8-aminomethyldihydrolipoyllysine + CO2. Reaction R03425.
(2) [Protein]-S8-aminomethyldihydrolipoyllysine + Tetrahydrofolate <=> Dihydrolipoylprotein + 5,10-Methylenetetrahydrofolate + Ammonia (R04125, EC 2.1.2.10). Catalysed by glycine cleavage system T protein (aminomethyltransferase): gcvT (ACEQPH_18515).
(3) Dihydrolipoylprotein <=> Lipoylprotein. Dihydrolipoylprotein + NAD+ <=> Lipoylprotein + NADH + H+ (R03815, EC 1.8.1.4). Catalysed by dihydrolipoyl dehydrogenase: lpdA (ACEQPH_09710), lpdA (ACEQPH_16695).
(4) From the substrate of step 2: Glycine + Tetrahydrofolate <=> Ammonia + 5,10-Methylenetetrahydrofolate. Glycine + Tetrahydrofolate + NAD+ <=> 5,10-Methylenetetrahydrofolate + Ammonia + CO2 + NADH + H+ (R01221, EC 1.4.1.27). Catalysed by dihydrolipoyl dehydrogenase: lpdA; glycine cleavage system T protein (aminomethyltransferase): gcvT.

## Reaction sequence 14 (genes listed for only part of it)
(1) 3-Methyl-2-oxobutanoic acid + Acetyl-CoA <=> alpha-Isopropylmalate. alpha-Isopropylmalate + CoA <=> Acetyl-CoA + 3-Methyl-2-oxobutanoic acid + H2O (R01213, EC 2.3.3.13). Catalysed by 2-isopropylmalate synthase: ACEQPH_06335.
(2) alpha-Isopropylmalate => (2R,3S)-3-Isopropylmalate. alpha-Isopropylmalate <=> 2-Isopropylmaleate + H2O (R03968, EC 4.2.1.33). Catalysed by 3-isopropylmalate/(R)-2-methylmalate dehydratase large subunit: leuC (ACEQPH_04535); 3-isopropylmalate/(R)-2-methylmalate dehydratase small subunit: leuD (ACEQPH_04530). Then: (2R,3S)-3-Isopropylmalate <=> 2-Isopropylmaleate + H2O (R04001, EC 4.2.1.33). Catalysed by 3-isopropylmalate/(R)-2-methylmalate dehydratase large subunit: leuC; 3-isopropylmalate/(R)-2-methylmalate dehydratase small subunit: leuD.
(3) (2R,3S)-3-Isopropylmalate <=> 4-Methyl-2-oxopentanoate. Reaction R04426 then R01652.

## Reaction sequence 15 (genes listed for only part of it)
(1) Ammonia <=> L-Glutamine. Reaction R00253.
(2) L-Glutamine <=> Carbamoyl phosphate. 2 ATP + L-Glutamine + HCO3- + H2O <=> 2 ADP + Orthophosphate + L-Glutamate + Carbamoyl phosphate (R00575, EC 6.3.5.5). Catalysed by carbamoyl-phosphate synthase large subunit: carB (ACEQPH_07015); carbamoyl-phosphate synthase small subunit: carA (ACEQPH_15120).
(3) Carbamoyl phosphate <=> L-Citrulline. Carbamoyl phosphate + L-Ornithine <=> Orthophosphate + L-Citrulline (R01398, EC 2.1.3.3). Catalysed by ornithine carbamoyltransferase: argF (ACEQPH_07195).
(4) L-Citrulline <=> N-(L-Arginino)succinate. Reaction R01954.
(5) N-(L-Arginino)succinate <=> L-Arginine. N-(L-Arginino)succinate <=> Fumarate + L-Arginine (R01086, EC 4.3.2.1). Catalysed by argininosuccinate lyase: argH (ACEQPH_16745).
(6) L-Arginine <=> CO2 + Ammonia. Reaction R13308.

## Reaction sequence 16 (genes listed for only part of it)
(1) L-Methionine <=> S-Adenosyl-L-methionine. Orthophosphate + Diphosphate + S-Adenosyl-L-methionine <=> ATP + L-Methionine + H2O (R00177, EC 2.5.1.6). Catalysed by S-adenosylmethionine synthetase: metK (ACEQPH_16090).
(2) S-Adenosyl-L-methionine <=> S-Adenosyl-L-homocysteine. Reaction R04858.
(3) S-Adenosyl-L-homocysteine <=> L-Homocysteine. S-Adenosyl-L-homocysteine + H2O <=> Adenosine + L-Homocysteine (R00192, EC 3.13.2.1). Catalysed by adenosylhomocysteinase: ahcY (ACEQPH_01380).
(4) L-Serine + L-Homocysteine <=> L-Cystathionine. Reaction R01290.

## Reaction sequence 17 (genes listed for only part of it)
(1) GMP <=> Guanosine. Reaction R01227.
(2) Guanosine <=> Guanine. Guanosine + Orthophosphate <=> Guanine + alpha-D-Ribose 1-phosphate (R02147, EC 2.4.2.1). Catalysed by purine-nucleoside phosphorylase: deoD (ACEQPH_16570).
(3) Guanine <=> Xanthine. Guanine + H2O <=> Xanthine + Ammonia (R01676, EC 3.5.4.3). Catalysed by guanine deaminase: guaD (ACEQPH_07850).
(4) Xanthine <=> Urate. Reaction R02103 or R02107.

## Reaction sequence 18 (genes listed for only part of it)
(1) S,S-Dimethyl-beta-propiothetin <=> 3-(Methylthio)propanoate. Reaction R10333.
(2) 3-(Methylthio)propanoate <=> 3-(Methylthio)propanoyl-CoA. ATP + 3-(Methylthio)propanoate + CoA <=> AMP + Diphosphate + 3-(Methylthio)propanoyl-CoA (R10820, EC 6.2.1.44). Catalysed by 3-(methylthio)propionyl---CoA ligase: ACEQPH_01075.
(3) 3-(Methylthio)propanoyl-CoA <=> 3-(Methylthio)acryloyl-CoA. Reaction R11130.
(4) 3-(Methylthio)acryloyl-CoA <=> Methanethiol + Acetaldehyde. 3-(Methylthio)acryloyl-CoA + 2 H2O <=> Acetaldehyde + Methanethiol + CoA + CO2 (R10936, EC 4.2.1.155). Catalysed by (methylthio)acryloyl-CoA hydratase: dmdD (ACEQPH_17980).

## Further reactions
  Acetyl-[acyl-carrier protein] + Malonyl-[acyl-carrier protein] <=> Acetoacetyl-[acp]. Acetyl-[acyl-carrier protein] + Malonyl-[acyl-carrier protein] <=> Acetoacetyl-[acp] + CO2 + Acyl-carrier protein (R04355, EC 2.3.1.179, 2.3.1.41). Catalysed by 3-oxoacyl-[acyl-carrier-protein] synthase I: fabB (ACEQPH_16155); 3-oxoacyl-[acyl-carrier-protein] synthase II: fabF (ACEQPH_09325).
  (3R)-3-Hydroxybutanoyl-[acyl-carrier protein] <=> But-2-enoyl-[acyl-carrier protein]. (3R)-3-Hydroxybutanoyl-[acyl-carrier protein] <=> But-2-enoyl-[acyl-carrier protein] + H2O (R04428, EC 4.2.1.59). Catalysed by 3-hydroxyacyl-[acyl-carrier protein] dehydratase / trans-2-decenoyl-[acyl-carrier protein] isomerase: fabA (ACEQPH_16150).
  Butyryl-[acp] + Malonyl-[acyl-carrier protein] <=> 3-Oxohexanoyl-[acp]. Butyryl-[acp] + Malonyl-[acyl-carrier protein] <=> 3-Oxohexanoyl-[acp] + CO2 + Acyl-carrier protein (R04952, EC 2.3.1.179, 2.3.1.41). Catalysed by 3-oxoacyl-[acyl-carrier-protein] synthase I: fabB; 3-oxoacyl-[acyl-carrier-protein] synthase II: fabF.
  (3R)-3-Hydroxyhexanoyl-[acyl-carrier protein] <=> trans-Hex-2-enoyl-[acp]. (3R)-3-Hydroxyhexanoyl-[acyl-carrier protein] <=> trans-Hex-2-enoyl-[acp] + H2O (R04954, EC 4.2.1.59). Catalysed by 3-hydroxyacyl-[acyl-carrier protein] dehydratase / trans-2-decenoyl-[acyl-carrier protein] isomerase: fabA.
  Hexanoyl-[acp] + Malonyl-[acyl-carrier protein] <=> 3-Oxooctanoyl-[acp]. Hexanoyl-[acp] + Malonyl-[acyl-carrier protein] <=> 3-Oxooctanoyl-[acp] + CO2 + Acyl-carrier protein (R04957, EC 2.3.1.179, 2.3.1.41). Catalysed by 3-oxoacyl-[acyl-carrier-protein] synthase I: fabB; 3-oxoacyl-[acyl-carrier-protein] synthase II: fabF.
  (3R)-3-Hydroxyoctanoyl-[acyl-carrier protein] <=> trans-Oct-2-enoyl-[acp]. (3R)-3-Hydroxyoctanoyl-[acyl-carrier protein] <=> trans-Oct-2-enoyl-[acp] + H2O (R04537, EC 4.2.1.59). Catalysed by 3-hydroxyacyl-[acyl-carrier protein] dehydratase / trans-2-decenoyl-[acyl-carrier protein] isomerase: fabA.
  Octanoyl-[acp] + Malonyl-[acyl-carrier protein] <=> 3-Oxodecanoyl-[acp]. Octanoyl-[acp] + Malonyl-[acyl-carrier protein] <=> 3-Oxodecanoyl-[acp] + CO2 + Acyl-carrier protein (R04960, EC 2.3.1.179, 2.3.1.41). Catalysed by 3-oxoacyl-[acyl-carrier-protein] synthase I: fabB; 3-oxoacyl-[acyl-carrier-protein] synthase II: fabF.
  (3R)-3-Hydroxydecanoyl-[acyl-carrier protein] <=> trans-Dec-2-enoyl-[acp]. (3R)-3-Hydroxydecanoyl-[acyl-carrier protein] <=> trans-Dec-2-enoyl-[acp] + H2O (R04535, EC 4.2.1.59). Catalysed by 3-hydroxyacyl-[acyl-carrier protein] dehydratase / trans-2-decenoyl-[acyl-carrier protein] isomerase: fabA.
  Decanoyl-[acp] + Malonyl-[acyl-carrier protein] <=> 3-Oxododecanoyl-[acp]. Decanoyl-[acp] + Malonyl-[acyl-carrier protein] <=> 3-Oxododecanoyl-[acp] + CO2 + Acyl-carrier protein (R04963, EC 2.3.1.179, 2.3.1.41). Catalysed by 3-oxoacyl-[acyl-carrier-protein] synthase I: fabB; 3-oxoacyl-[acyl-carrier-protein] synthase II: fabF.
  (3R)-3-Hydroxydodecanoyl-[acyl-carrier protein] <=> trans-Dodec-2-enoyl-[acp]. (3R)-3-Hydroxydodecanoyl-[acyl-carrier protein] <=> trans-Dodec-2-enoyl-[acp] + H2O (R04965, EC 4.2.1.59). Catalysed by 3-hydroxyacyl-[acyl-carrier protein] dehydratase / trans-2-decenoyl-[acyl-carrier protein] isomerase: fabA.
  Dodecanoyl-[acyl-carrier protein] + Malonyl-[acyl-carrier protein] <=> 3-Oxotetradecanoyl-[acp]. Dodecanoyl-[acyl-carrier protein] + Malonyl-[acyl-carrier protein] <=> 3-Oxotetradecanoyl-[acp] + CO2 + Acyl-carrier protein (R04726, EC 2.3.1.179, 2.3.1.41). Catalysed by 3-oxoacyl-[acyl-carrier-protein] synthase I: fabB; 3-oxoacyl-[acyl-carrier-protein] synthase II: fabF.
  (3R)-3-Hydroxytetradecanoyl-[acyl-carrier protein] <=> trans-Tetradec-2-enoyl-[acp]. (3R)-3-Hydroxytetradecanoyl-[acyl-carrier protein] <=> trans-Tetradec-2-enoyl-[acp] + H2O (R04568, EC 4.2.1.59). Catalysed by 3-hydroxyacyl-[acyl-carrier protein] dehydratase / trans-2-decenoyl-[acyl-carrier protein] isomerase: fabA.
  Tetradecanoyl-[acp] + Malonyl-[acyl-carrier protein] <=> 3-Oxohexadecanoyl-[acp]. Tetradecanoyl-[acp] + Malonyl-[acyl-carrier protein] <=> 3-Oxohexadecanoyl-[acp] + CO2 + Acyl-carrier protein (R04968, EC 2.3.1.179, 2.3.1.41). Catalysed by 3-oxoacyl-[acyl-carrier-protein] synthase I: fabB; 3-oxoacyl-[acyl-carrier-protein] synthase II: fabF.
  (3R)-3-Hydroxypalmitoyl-[acyl-carrier protein] <=> trans-Hexadec-2-enoyl-[acp]. (3R)-3-Hydroxypalmitoyl-[acyl-carrier protein] <=> trans-Hexadec-2-enoyl-[acp] + H2O (R04544, EC 4.2.1.59). Catalysed by 3-hydroxyacyl-[acyl-carrier protein] dehydratase / trans-2-decenoyl-[acyl-carrier protein] isomerase: fabA.
  Acetyl-CoA <=> Malonyl-CoA. ATP + Acetyl-CoA + HCO3- <=> ADP + Orthophosphate + Malonyl-CoA (R00742, EC 6.4.1.2). Catalysed by acetyl-CoA carboxylase, biotin carboxylase subunit: accC (ACEQPH_12010); acetyl-CoA carboxylase carboxyl transferase subunit beta: accD (ACEQPH_02610).
  Propenoyl-CoA <=> Propanoyl-CoA. Propanoyl-CoA + NADP+ <=> Propenoyl-CoA + NADPH + H+ (R00919, EC 1.3.1.-). Catalysed by acrylyl-CoA reductase (NADPH): acuI (ACEQPH_11510).
  (R)-Methylmalonyl-CoA <=> Succinyl-CoA (R00833, EC 5.4.99.2). Catalysed by methylmalonyl-CoA mutase: scpA (ACEQPH_08015).
  Succinate <=> Fumarate. Quinone + Succinate <=> Hydroquinone + Fumarate (R02164, EC 1.3.5.1). Catalysed by succinate dehydrogenase flavoprotein subunit: sdhA (ACEQPH_16595); succinate dehydrogenase iron-sulfur subunit: ACEQPH_16585.
  Fumarate <=> (S)-Malate. (S)-Malate <=> Fumarate + H2O (R01082, EC 4.2.1.2). Catalysed by fumarate hydratase, class II: fumC (ACEQPH_11545).
  Succinate <=> Succinyl-CoA. ATP + Succinate + CoA <=> ADP + Orthophosphate + Succinyl-CoA (R00405, EC 6.2.1.5). Catalysed by succinyl-CoA synthetase alpha subunit: sucD (ACEQPH_16670); succinyl-CoA synthetase beta subunit: sucC (ACEQPH_16660).
  3-Phospho-D-glyceroyl phosphate <=> D-Glyceraldehyde 3-phosphate. D-Glyceraldehyde 3-phosphate + Orthophosphate + NAD+ <=> 3-Phospho-D-glyceroyl phosphate + NADH + H+ (R01061, EC 1.2.1.12). Catalysed by glyceraldehyde 3-phosphate dehydrogenase (phosphorylating): gap (ACEQPH_05865), gap (ACEQPH_09785).
  D-Ribose 5-phosphate <=> D-Ribulose 5-phosphate (R01056, EC 5.3.1.6). Catalysed by ribose 5-phosphate isomerase A: rpiA (ACEQPH_07420).
  Cobalt-precorrin 4 <=> Cobalt-precorrin 5A. Cobalt-precorrin 4 + S-Adenosyl-L-methionine <=> Cobalt-precorrin 5A + S-Adenosyl-L-homocysteine (R05810, EC 2.1.1.271). Catalysed by precorrin-4/cobalt-precorrin-4 C11-methyltransferase: cobM (ACEQPH_14305).
  Pyruvate <=> (S)-2-Acetolactate. (S)-2-Acetolactate + CO2 <=> 2 Pyruvate (R00226, EC 2.2.1.6). Catalysed by acetolactate synthase I/III small subunit: ilvN.
  (S)-2-Acetolactate <=> 3-Hydroxy-3-methyl-2-oxobutanoic acid (R05071, EC 1.1.1.86). Catalysed by ketol-acid reductoisomerase: ilvC.
  3-Hydroxy-3-methyl-2-oxobutanoic acid => (R)-2,3-Dihydroxy-3-methylbutanoate. (R)-2,3-Dihydroxy-3-methylbutanoate + NADP+ <=> 3-Hydroxy-3-methyl-2-oxobutanoic acid + NADPH + H+ (R04440, EC 1.1.1.86). Catalysed by ketol-acid reductoisomerase: ilvC.
  (S)-2-Acetolactate => (R)-2,3-Dihydroxy-3-methylbutanoate. (R)-2,3-Dihydroxy-3-methylbutanoate + NADP+ <=> (S)-2-Acetolactate + NADPH + H+ (R04439, EC 1.1.1.86). Catalysed by ketol-acid reductoisomerase: ilvC.
  2-Phospho-D-glycerate <=> Phosphoenolpyruvate. 2-Phospho-D-glycerate <=> Phosphoenolpyruvate + H2O (R00658, EC 4.2.1.11). Catalysed by enolase 1/2/3: eno (ACEQPH_12675).
  Phosphoenolpyruvate <=> Pyruvate. ATP + Pyruvate <=> ADP + Phosphoenolpyruvate (R00200, EC 2.7.1.40). Catalysed by pyruvate kinase: pyk (ACEQPH_15050).
  Precorrin 4 <=> Precorrin 5. S-Adenosyl-L-methionine + Precorrin 4 <=> S-Adenosyl-L-homocysteine + Precorrin 5 (R05181, EC 2.1.1.133). Catalysed by precorrin-4/cobalt-precorrin-4 C11-methyltransferase: cobM.
  Hydrogenobyrinate a,c diamide <=> Cob(II)yrinate a,c diamide. Hydrogenobyrinate a,c diamide + Cobalt ion + ATP + H2O <=> Cob(II)yrinate a,c diamide + Orthophosphate + ADP + H+ (R05227, EC 6.6.1.2). Catalysed by cobaltochelatase CobS: cobS (ACEQPH_13495); cobaltochelatase CobT: cobT (ACEQPH_13500).
  N-(5'-Phospho-D-1'-ribulosylformimino)-5-amino-1-(5''-phospho-D-ribosyl)-4-imidazolecarboxamide <=> D-erythro-1-(Imidazol-4-yl)glycerol 3-phosphate. N-(5'-Phospho-D-1'-ribulosylformimino)-5-amino-1-(5''-phospho-D-ribosyl)-4-imidazolecarboxamide + L-Glutamine <=> D-erythro-1-(Imidazol-4-yl)glycerol 3-phosphate + 1-(5'-Phosphoribosyl)-5-amino-4-imidazolecarboxamide + L-Glutamate (R04558, EC 4.3.2.10). Catalysed by imidazole glycerol-phosphate synthase subunit HisF: hisF (ACEQPH_13765).
  L-Histidinol <=> L-Histidinal. L-Histidinol + NAD+ <=> L-Histidinal + NADH + H+ (R03012, EC 1.1.1.23). Catalysed by histidinol dehydrogenase: hisD (ACEQPH_02855).
  L-Histidinal <=> L-Histidine. L-Histidinal + H2O + NAD+ <=> L-Histidine + NADH + H+ (R01163, EC 1.1.1.23). Catalysed by histidinol dehydrogenase: hisD.
  UDP-2,3-bis(3-hydroxytetradecanoyl)glucosamine + Lipid X <=> Lipid A disaccharide. UDP-2,3-bis(3-hydroxytetradecanoyl)glucosamine + Lipid X <=> UDP + Lipid A disaccharide (R04606, EC 2.4.1.182). Catalysed by lipid-A-disaccharide synthase: lpxB (ACEQPH_11275).

This pathway is Metabolic pathways - Phaeobacter bryozoorum.
KEGG pathway pbrz01100
Class: Pathway map
